EMBL GEMs Methylotenera versatilis 79: Transport, Inner Membrane
Organism: Methylotenera versatilis 79
106 reactions and 34 genes.
The model file names no subsystems; reactions are grouped by the subsystem or pathway that their identifiers have in BiGG, VMH, KEGG or MetaCyc, so a group may be only a fragment of its pathway.

- 2-dodecanoyl-sn-glycerol 3-phosphate [periplasm] -> 2-dodecanoyl-sn-glycerol 3-phosphate [cytosol]. 2-Acyl-sn-glycero-3-phosphatidate (n-C12:0) transporter via facilitated diffusion (periplasm), encoded by WP_020167641.1.
- 2-tetradecanoyl-sn-glycerol 3-phosphate [periplasm] -> 2-tetradecanoyl-sn-glycerol 3-phosphate [cytosol]. 2-Acyl-sn-glycero-3-phosphatidate (n-C14:0) transporter via facilitated diffusion (periplasm), encoded by WP_020167641.1.
- 2-tetradec-7-enoyl-sn-glycerol 3-phosphate [periplasm] -> 2-tetradec-7-enoyl-sn-glycerol 3-phosphate [cytosol]. 2-Acyl-sn-glycero-3-phosphatidate (n-C14:1) transporter via facilitated diffusion (periplasm), encoded by WP_020167641.1.
- 2-hexadecanoyl-sn-glycerol 3-phosphate [periplasm] -> 2-hexadecanoyl-sn-glycerol 3-phosphate [cytosol]. 2-Acyl-sn-glycero-3-phosphatidate (n-C16:0) transporter via facilitated diffusion (periplasm), encoded by WP_020167641.1.
- 2-hexadec-9-enoyl-sn-glycerol 3-phosphate [periplasm] -> 2-hexadec-9-enoyl-sn-glycerol 3-phosphate [cytosol]. 2-Acyl-sn-glycero-3-phosphatidate (n-C16:1) transporter via facilitated diffusion (periplasm), encoded by WP_020167641.1.
- 2-octadecanoyl-sn-glycerol 3-phosphate [periplasm] -> 2-octadecanoyl-sn-glycerol 3-phosphate [cytosol]. 2-Acyl-sn-glycero-3-phosphatidate (n-C18:0) transporter via facilitated diffusion (periplasm), encoded by WP_020167641.1.
- 2-octadec-11-enoyl-sn-glycerol 3-phosphate [periplasm] -> 2-octadec-11-enoyl-sn-glycerol 3-phosphate [cytosol]. 2-Acyl-sn-glycero-3-phosphatidate (n-C18:1) transporter via facilitated diffusion (periplasm), encoded by WP_020167641.1.
- 2-Acyl-sn-glycero-3-phosphoethanolamine (n-C12:0) [periplasm] -> 2-Acyl-sn-glycero-3-phosphoethanolamine (n-C12:0) [cytosol]. 2-Acyl-sn-glycero-3-phosphoethanolamine (n-C12:0) transporter via facilitated diffusion (periplasm), encoded by WP_020167641.1.
- 2-Acyl-sn-glycero-3-phosphoethanolamine (n-C14:0) [periplasm] -> 2-Acyl-sn-glycero-3-phosphoethanolamine (n-C14:0) [cytosol]. 2-Acyl-sn-glycero-3-phosphoethanolamine (n-C14:0) transporter via facilitated diffusion (periplasm), encoded by WP_020167641.1.
- 2-Acyl-sn-glycero-3-phosphoethanolamine (n-C14:1) [periplasm] -> 2-Acyl-sn-glycero-3-phosphoethanolamine (n-C14:1) [cytosol]. 2-Acyl-sn-glycero-3-phosphoethanolamine (n-C14:1) transporter via facilitated diffusion (periplasm), encoded by WP_020167641.1.
- 2-Acyl-sn-glycero-3-phosphoethanolamine (n-C16:0) [periplasm] -> 2-Acyl-sn-glycero-3-phosphoethanolamine (n-C16:0) [cytosol]. 2-Acyl-sn-glycero-3-phosphoethanolamine (n-C16:0) transporter via facilitated diffusion (periplasm), encoded by WP_020167641.1.
- 2-Acyl-sn-glycero-3-phosphoethanolamine (n-C16:1) [periplasm] -> 2-Acyl-sn-glycero-3-phosphoethanolamine (n-C16:1) [cytosol]. 2-Acyl-sn-glycero-3-phosphoethanolamine (n-C16:1) transporter via facilitated diffusion (periplasm), encoded by WP_020167641.1.
- 2-Acyl-sn-glycero-3-phosphoethanolamine (n-C18:0) [periplasm] -> 2-Acyl-sn-glycero-3-phosphoethanolamine (n-C18:0) [cytosol]. 2-Acyl-sn-glycero-3-phosphoethanolamine (n-C18:0) transporter via facilitated diffusion (periplasm), encoded by WP_020167641.1.
- 2-Acyl-sn-glycero-3-phosphoethanolamine (n-C18:1) [periplasm] -> 2-Acyl-sn-glycero-3-phosphoethanolamine (n-C18:1) [cytosol]. 2-Acyl-sn-glycero-3-phosphoethanolamine (n-C18:1) transporter via facilitated diffusion (periplasm), encoded by WP_020167641.1.
- 2-Acyl-sn-glycero-3-phosphoglycerol (n-C12:0) [periplasm] -> 2-Acyl-sn-glycero-3-phosphoglycerol (n-C12:0) [cytosol]. 2-Acyl-sn-glycero-3-phosphoglycerol (n-C12:0) transporter via facilitated diffusion (periplasm), encoded by WP_020167641.1.
- 2-Acyl-sn-glycero-3-phosphoglycerol (n-C14:0) [periplasm] -> 2-Acyl-sn-glycero-3-phosphoglycerol (n-C14:0) [cytosol]. 2-Acyl-sn-glycero-3-phosphoglycerol (n-C14:0) transporter via facilitated diffusion (periplasm), encoded by WP_020167641.1.
- 2-Acyl-sn-glycero-3-phosphoglycerol (n-C14:1) [periplasm] -> 2-Acyl-sn-glycero-3-phosphoglycerol (n-C14:1) [cytosol]. 2-Acyl-sn-glycero-3-phosphoglycerol (n-C14:1) transporter via facilitated diffusion (periplasm), encoded by WP_020167641.1.
- 2-Acyl-sn-glycero-3-phosphoglycerol (n-C16:0) [periplasm] -> 2-Acyl-sn-glycero-3-phosphoglycerol (n-C16:0) [cytosol]. 2-Acyl-sn-glycero-3-phosphoglycerol (n-C16:0) transporter via facilitated diffusion (periplasm), encoded by WP_020167641.1.
- 2-Acyl-sn-glycero-3-phosphoglycerol (n-C16:1) [periplasm] -> 2-Acyl-sn-glycero-3-phosphoglycerol (n-C16:1) [cytosol]. 2-Acyl-sn-glycero-3-phosphoglycerol (n-C16:1) transporter via facilitated diffusion (periplasm), encoded by WP_020167641.1.
- 2-Acyl-sn-glycero-3-phosphoglycerol (n-C18:0) [periplasm] -> 2-Acyl-sn-glycero-3-phosphoglycerol (n-C18:0) [cytosol]. 2-Acyl-sn-glycero-3-phosphoglycerol (n-C18:0) transporter via facilitated diffusion (periplasm), encoded by WP_020167641.1.
- 2-Acyl-sn-glycero-3-phosphoglycerol (n-C18:1) [periplasm] -> 2-Acyl-sn-glycero-3-phosphoglycerol (n-C18:1) [cytosol]. 2-Acyl-sn-glycero-3-phosphoglycerol (n-C18:1) transporter via facilitated diffusion (periplasm), encoded by WP_020167641.1.
- Acetate [periplasm] + H+ [periplasm] <-> Acetate [cytosol] + H+ [cytosol]. Acetate reversible transport via proton symport (periplasm), no gene assigned.
- ATP [cytosol] + H2O [cytosol] + D-Alanyl-D-alanine [periplasm] -> ADP [cytosol] + D-Alanyl-D-alanine [cytosol] + H+ [cytosol] + Phosphate [cytosol]. D-alanyl-D-alanine (DalaDala) transport via ABC system (periplasm), encoded by WP_020167992.1 and WP_020168155.1 and WP_020168156.1 and WP_020168245.1 and WP_020168247.1.
- Arsenite [cytosol] + Sodium [periplasm] -> Sodium [cytosol] + Arsenite [periplasm]. Arsenite transporter via sodium antiport (periplasm), encoded by WP_020167338.1.
- H+ [periplasm] + Butanol [periplasm] <-> H+ [cytosol] + Butanol [cytosol]. Butanol transport via proton symport (periplasm), no gene assigned.
- ATP [cytosol] + H2O [cytosol] + Butanesulfonate [periplasm] -> ADP [cytosol] + Butanesulfonate [cytosol] + H+ [cytosol] + Phosphate [cytosol]. Butanesulfonate transport via ABC system (periplasm), no gene assigned.
- ATP [cytosol] + H2O [cytosol] + Cys-Gly [periplasm] -> ADP [cytosol] + Cys-Gly [cytosol] + H+ [cytosol] + Phosphate [cytosol]. L-Cysteinylglycine (Cys-Gly) transport via ABC system (periplasm), encoded by WP_020167992.1 and WP_020168155.1 and WP_020168156.1 and WP_020168245.1 and WP_020168247.1.
- CO2 [periplasm] <-> CO2 [cytosol]. CO2 transporter via diffusion (periplasm), spontaneous (no gene).
- ATP [cytosol] + H2O [cytosol] + Chromate [periplasm] -> ADP [cytosol] + H+ [cytosol] + Phosphate [cytosol] + Chromate [cytosol]. Chromate transport via ABC system (periplasm), encoded by WP_020167652.1 and WP_020167660.1 and WP_020167661.1 and WP_020167662.1.
- L-Cysteine [cytosol] -> L-Cysteine [periplasm]. L-cysteine export via facilitated transport, encoded by WP_020167513.1.
- D-Alanine [periplasm] + H+ [periplasm] -> D-Alanine [cytosol] + H+ [cytosol]. D-alanine transport in via proton symport (periplasm), no gene assigned.
- ATP [cytosol] + H2O [cytosol] + Ethanesulfonate [periplasm] -> ADP [cytosol] + Ethanesulfonate [cytosol] + H+ [cytosol] + Phosphate [cytosol]. Ethanesulfonate transport via ABC system (periplasm), no gene assigned.
- Ethanol [periplasm] <-> Ethanol [cytosol]. Ethanol reversible transport via diffusion (periplasm), spontaneous (no gene).
- ATP [cytosol] + CoA [cytosol] + Butyrate (n-C4:0) [periplasm] + H+ [periplasm] -> AMP [cytosol] + Butanoyl-CoA [cytosol] + H+ [cytosol] + Diphosphate [cytosol]. Fatty-acid--CoA ligase (butanoate transport via vectoral Co-A coupling), no gene assigned.
- GTP [cytosol] + H2O [cytosol] + Fe3+ [periplasm] -> Fe3+ [cytosol] + GDP [cytosol] + H+ [cytosol] + Phosphate [cytosol]. Iron (III) transport via ABC system (GTP) (periplasm), encoded by WP_020166399.1.
- ATP [cytosol] + Enterochelin [cytosol] + H2O [cytosol] -> ADP [cytosol] + H+ [cytosol] + Phosphate [cytosol] + Enterochelin [periplasm]. Enterochelin transport2 via ABC system periplasm, encoded by WP_020168052.1.
- D-Glucuronate [periplasm] + H+ [periplasm] <-> D-Glucuronate [cytosol] + H+ [cytosol]. D-glucuronate transport via proton symport, reversible (periplasm), no gene assigned.
- Phosphate [cytosol] + Glycerol 3-phosphate [periplasm] -> Glycerol 3-phosphate [cytosol] + Phosphate [periplasm]. Glycerol-3-phosphate : phosphate antiporter (periplasm), no gene assigned.
- Guanine [periplasm] <-> Guanine [cytosol]. Guanine transport via diffusion (periplasm), no gene assigned.
- H2O [periplasm] <-> H2O [cytosol]. H2O transport via diffusion (periplasm), encoded by WP_020168701.1 (can also be spontaneous).
- Hydrogen sulfide [cytosol] -> Hydrogen sulfide [periplasm]. H2s transport (periplasm), spontaneous (no gene).
- H2 [periplasm] <-> H2 [cytosol]. Hydrogen transport diffusion (periplasm), spontaneous (no gene).
- Hypoxanthine [periplasm] <-> Hypoxanthine [cytosol]. Hypoxanthine transport (periplasm), no gene assigned.
- H+ [periplasm] + L-Isoleucine [periplasm] <-> H+ [cytosol] + L-Isoleucine [cytosol]. L-isoleucine reversible transport via proton symport (periplasm), no gene assigned.
- ATP [cytosol] + H2O [cytosol] + Isethionic acid [periplasm] -> ADP [cytosol] + H+ [cytosol] + Isethionic acid [cytosol] + Phosphate [cytosol]. Isethionate transport via ABC system (periplasm), no gene assigned.
- ATP [cytosol] + H2O [cytosol] + KDO(2)-lipid IV(A) [cytosol] -> ADP [cytosol] + H+ [cytosol] + Phosphate [cytosol] + KDO(2)-lipid IV(A) [periplasm]. KDO(2)-lipid IV A transport via ABC system (periplasm), encoded by WP_020167915.1 or WP_020168385.1.
- H+ [periplasm] + L-Leucine [periplasm] <-> H+ [cytosol] + L-Leucine [cytosol]. L-leucine reversible transport via proton symport (periplasm), no gene assigned.
- Methanol [periplasm] <-> Methanol [cytosol]. Methanol reversible transport via diffusion (periplasm), spontaneous (no gene).
- H+ [periplasm] + Mn2+ [periplasm] -> H+ [cytosol] + Mn2+ [cytosol]. Manganese (Mn+2) transport in via proton symport (periplasm), no gene assigned.
- ATP [cytosol] + H2O [cytosol] + Methanesulfonate [periplasm] -> ADP [cytosol] + H+ [cytosol] + Methanesulfonate [cytosol] + Phosphate [cytosol]. Methanesulfonate transport via ABC system (periplasm), no gene assigned.
- ATP [cytosol] + H2O [cytosol] + Nitrate [periplasm] -> ADP [cytosol] + H+ [cytosol] + Nitrate [cytosol] + Phosphate [cytosol]. Nitrate transport via ABC system (periplasm) (EC 3.6.3.26), encoded by WP_020166830.1 and WP_020166832.1.
- Formate [cytosol] + Oxalate [periplasm] <-> Oxalate [cytosol] + Formate [periplasm]. Oxalate:Formate antiporter (periplasm), no gene assigned.
- ATP [cytosol] + H2O [cytosol] + 1,2-didodecanoyl-sn-glycerol 3-phosphate [cytosol] -> ADP [cytosol] + H+ [cytosol] + Phosphate [cytosol] + 1,2-didodecanoyl-sn-glycerol 3-phosphate [periplasm]. Phosphatidate transport via ABC system (n-C12:0, periplasm), encoded by WP_020167915.1 or WP_020168385.1.
- ATP [cytosol] + H2O [cytosol] + 1,2-ditetradecanoyl-sn-glycerol 3-phosphate [cytosol] -> ADP [cytosol] + H+ [cytosol] + Phosphate [cytosol] + 1,2-ditetradecanoyl-sn-glycerol 3-phosphate [periplasm]. Phosphatidate transport via ABC system (n-C14:0, periplasm), encoded by WP_020167915.1 or WP_020168385.1.
- ATP [cytosol] + H2O [cytosol] + 1,2-ditetradec-7-enoyl-sn-glycerol 3-phosphate [cytosol] -> ADP [cytosol] + H+ [cytosol] + Phosphate [cytosol] + 1,2-ditetradec-7-enoyl-sn-glycerol 3-phosphate [periplasm]. Phosphatidate transport via ABC system (n-C14:1, periplasm), encoded by WP_020167915.1 or WP_020168385.1.
- ATP [cytosol] + H2O [cytosol] + 1,2-dihexadecanoyl-sn-glycerol 3-phosphate [cytosol] -> ADP [cytosol] + H+ [cytosol] + Phosphate [cytosol] + 1,2-dihexadecanoyl-sn-glycerol 3-phosphate [periplasm]. Phosphatidate transport via ABC system (n-C16:0, periplasm), encoded by WP_020167915.1 or WP_020168385.1.
- ATP [cytosol] + H2O [cytosol] + 1,2-dihexadec-9-enoyl-sn-glycerol 3-phosphate [cytosol] -> ADP [cytosol] + H+ [cytosol] + Phosphate [cytosol] + 1,2-dihexadec-9-enoyl-sn-glycerol 3-phosphate [periplasm]. Phosphatidate transport via ABC system (n-C16:1, periplasm), encoded by WP_020167915.1 or WP_020168385.1.
- ATP [cytosol] + H2O [cytosol] + 1,2-dioctadecanoyl-sn-glycerol 3-phosphate [cytosol] -> ADP [cytosol] + H+ [cytosol] + Phosphate [cytosol] + 1,2-dioctadecanoyl-sn-glycerol 3-phosphate [periplasm]. Phosphatidate transport via ABC system (n-C18:0, periplasm), encoded by WP_020167915.1 or WP_020168385.1.
- ATP [cytosol] + H2O [cytosol] + 1,2-dioctadec-11-enoyl-sn-glycerol 3-phosphate [cytosol] -> ADP [cytosol] + H+ [cytosol] + Phosphate [cytosol] + 1,2-dioctadec-11-enoyl-sn-glycerol 3-phosphate [periplasm]. Phosphatidate transport via ABC system (n-C18:1, periplasm), encoded by WP_020167915.1 or WP_020168385.1.
- ATP [cytosol] + H2O [cytosol] + Phosphatidylethanolamine (didodecanoyl, n-C12:0) [cytosol] -> ADP [cytosol] + H+ [cytosol] + Phosphate [cytosol] + Phosphatidylethanolamine (didodecanoyl, n-C12:0) [periplasm]. Phosphatidylethanolamine transport via ABC system (n-C12:0, periplasm), encoded by WP_020167915.1 or WP_020168385.1.
- ATP [cytosol] + H2O [cytosol] + Phosphatidylethanolamine (ditetradecanoyl, n-C14:0) [cytosol] -> ADP [cytosol] + H+ [cytosol] + Phosphate [cytosol] + Phosphatidylethanolamine (ditetradecanoyl, n-C14:0) [periplasm]. Phosphatidylethanolamine transport via ABC system (n-C14:0, periplasm), encoded by WP_020167915.1 or WP_020168385.1.
- ATP [cytosol] + H2O [cytosol] + Phosphatidylethanolamine (ditetradec-7-enoyl, n-C14:1) [cytosol] -> ADP [cytosol] + H+ [cytosol] + Phosphate [cytosol] + Phosphatidylethanolamine (ditetradec-7-enoyl, n-C14:1) [periplasm]. Phosphatidylethanolamine transport via ABC system (n-C14:1, periplasm), encoded by WP_020167915.1 or WP_020168385.1.
- ATP [cytosol] + H2O [cytosol] + Phosphatidylethanolamine (dihexadecanoyl, n-C16:0) [cytosol] -> ADP [cytosol] + H+ [cytosol] + Phosphate [cytosol] + Phosphatidylethanolamine (dihexadecanoyl, n-C16:0) [periplasm]. Phosphatidylethanolamine transport via ABC system (n-C16:0, periplasm), encoded by WP_020167915.1 or WP_020168385.1.
- ATP [cytosol] + H2O [cytosol] + Phosphatidylethanolamine (dihexadec-9enoyl, n-C16:1) [cytosol] -> ADP [cytosol] + H+ [cytosol] + Phosphate [cytosol] + Phosphatidylethanolamine (dihexadec-9enoyl, n-C16:1) [periplasm]. Phosphatidylethanolamine transport via ABC system (n-C16:1, periplasm), encoded by WP_020167915.1 or WP_020168385.1.
- ATP [cytosol] + H2O [cytosol] + Phosphatidylethanolamine (dioctadecanoyl, n-C18:0) [cytosol] -> ADP [cytosol] + H+ [cytosol] + Phosphate [cytosol] + Phosphatidylethanolamine (dioctadecanoyl, n-C18:0) [periplasm]. Phosphatidylethanolamine transport via ABC system (n-C18:0, periplasm), encoded by WP_020167915.1 or WP_020168385.1.
- ATP [cytosol] + H2O [cytosol] + Phosphatidylethanolamine (dioctadec-11-enoyl, n-C18:1) [cytosol] -> ADP [cytosol] + H+ [cytosol] + Phosphate [cytosol] + Phosphatidylethanolamine (dioctadec-11-enoyl, n-C18:1) [periplasm]. Phosphatidylethanolamine transport via ABC system (n-C18:1, periplasm), encoded by WP_020167915.1 or WP_020168385.1.
- ATP [cytosol] + H2O [cytosol] + Phosphatidylglycerol (didodecanoyl, n-C12:0) [cytosol] -> ADP [cytosol] + H+ [cytosol] + Phosphate [cytosol] + Phosphatidylglycerol (didodecanoyl, n-C12:0) [periplasm]. Phosphatidylglycerol transport via ABC system (n-C12:0, periplasm), encoded by WP_020167915.1 or WP_020168385.1.
- ATP [cytosol] + H2O [cytosol] + Phosphatidylglycerol (ditetradecanoyl, n-C14:0) [cytosol] -> ADP [cytosol] + H+ [cytosol] + Phosphate [cytosol] + Phosphatidylglycerol (ditetradecanoyl, n-C14:0) [periplasm]. Phosphatidylglycerol transport via ABC system (n-C14:0, periplasm), encoded by WP_020167915.1 or WP_020168385.1.
- ATP [cytosol] + H2O [cytosol] + Phosphatidylglycerol (ditetradec-7-enoyl, n-C14:1) [cytosol] -> ADP [cytosol] + H+ [cytosol] + Phosphate [cytosol] + Phosphatidylglycerol (ditetradec-7-enoyl, n-C14:1) [periplasm]. Phosphatidylglycerol transport via ABC system (n-C14:1, periplasm), encoded by WP_020167915.1 or WP_020168385.1.
- ATP [cytosol] + H2O [cytosol] + Phosphatidylglycerol (dihexadecanoyl, n-C16:0) [cytosol] -> ADP [cytosol] + H+ [cytosol] + Phosphate [cytosol] + Phosphatidylglycerol (dihexadecanoyl, n-C16:0) [periplasm]. Phosphatidylglycerol transport via ABC system (n-C16:0, periplasm), encoded by WP_020167915.1 or WP_020168385.1.
- ATP [cytosol] + H2O [cytosol] + Phosphatidylglycerol (dihexadec-9-enoyl, n-C16:1) [cytosol] -> ADP [cytosol] + H+ [cytosol] + Phosphate [cytosol] + Phosphatidylglycerol (dihexadec-9-enoyl, n-C16:1) [periplasm]. Phosphatidylglycerol transport via ABC system (n-C16:1, periplasm), encoded by WP_020167915.1 or WP_020168385.1.
- ATP [cytosol] + H2O [cytosol] + Phosphatidylglycerol (dioctadecanoyl, n-C18:0) [cytosol] -> ADP [cytosol] + H+ [cytosol] + Phosphate [cytosol] + Phosphatidylglycerol (dioctadecanoyl, n-C18:0) [periplasm]. Phosphatidylglycerol transport via ABC system (n-C18:0, periplasm), encoded by WP_020167915.1 or WP_020168385.1.
- ATP [cytosol] + H2O [cytosol] + Phosphatidylglycerol (dioctadec-11-enoyl, n-C18:1) [cytosol] -> ADP [cytosol] + H+ [cytosol] + Phosphate [cytosol] + Phosphatidylglycerol (dioctadec-11-enoyl, n-C18:1) [periplasm]. Phosphatidylglycerol transport via ABC system (n-C18:1, periplasm), encoded by WP_020167915.1 or WP_020168385.1.
- ATP [cytosol] + H2O [cytosol] + Phosphatidylglycerophosphate (didodecanoyl, n-C12:0) [cytosol] -> ADP [cytosol] + H+ [cytosol] + Phosphate [cytosol] + Phosphatidylglycerophosphate (didodecanoyl, n-C12:0) [periplasm]. Phosphatidylglycerophosphate transport via ABC system (n-C12:0, periplasm), encoded by WP_020167915.1 or WP_020168385.1.
- ATP [cytosol] + H2O [cytosol] + Phosphatidylglycerophosphate (ditetradecanoyl, n-C14:0) [cytosol] -> ADP [cytosol] + H+ [cytosol] + Phosphate [cytosol] + Phosphatidylglycerophosphate (ditetradecanoyl, n-C14:0) [periplasm]. Phosphatidylglycerophosphate transport via ABC system (n-C14:0, periplasm), encoded by WP_020167915.1 or WP_020168385.1.
- ATP [cytosol] + H2O [cytosol] + Phosphatidylglycerophosphate (ditetradec-7-enoyl, n-C14:1) [cytosol] -> ADP [cytosol] + H+ [cytosol] + Phosphate [cytosol] + Phosphatidylglycerophosphate (ditetradec-7-enoyl, n-C14:1) [periplasm]. Phosphatidylglycerophosphate transport via ABC system (n-C14:1, periplasm), encoded by WP_020167915.1 or WP_020168385.1.
- ATP [cytosol] + H2O [cytosol] + Phosphatidylglycerophosphate (dihexadecanoyl, n-C16:0) [cytosol] -> ADP [cytosol] + H+ [cytosol] + Phosphate [cytosol] + Phosphatidylglycerophosphate (dihexadecanoyl, n-C16:0) [periplasm]. Phosphatidylglycerophosphate transport via ABC system (n-C16:0, periplasm), encoded by WP_020167915.1 or WP_020168385.1.
- ATP [cytosol] + H2O [cytosol] + Phosphatidylglycerophosphate (dihexadec-9-enoyl, n-C16:1) [cytosol] -> ADP [cytosol] + H+ [cytosol] + Phosphate [cytosol] + Phosphatidylglycerophosphate (dihexadec-9-enoyl, n-C16:1) [periplasm]. Phosphatidylglycerophosphate transport via ABC system (n-C16:1, periplasm), encoded by WP_020167915.1 or WP_020168385.1.
- ATP [cytosol] + H2O [cytosol] + Phosphatidylglycerophosphate (dioctadecanoyl, n-C18:0) [cytosol] -> ADP [cytosol] + H+ [cytosol] + Phosphate [cytosol] + Phosphatidylglycerophosphate (dioctadecanoyl, n-C18:0) [periplasm]. Phosphatidylglycerophosphate transport via ABC system (n-C18:0, periplasm), encoded by WP_020167915.1 or WP_020168385.1.
- ATP [cytosol] + H2O [cytosol] + Phosphatidylglycerophosphate (dioctadec-11-enoyl, n-C18:1) [cytosol] -> ADP [cytosol] + H+ [cytosol] + Phosphate [cytosol] + Phosphatidylglycerophosphate (dioctadec-11-enoyl, n-C18:1) [periplasm]. Phosphatidylglycerophosphate transport via ABC system (n-C18:1, periplasm), encoded by WP_020167915.1 or WP_020168385.1.
- H2O [cytosol] + Diphosphate [cytosol] -> 2 Phosphate [cytosol] + H+ [periplasm]. Inorganic diphosphatase (one proton translocation) (periplasm) (EC 3.6.1.1), encoded by WP_020167723.1.
- H+ [periplasm] + Propionate (n-C3:0) [periplasm] -> H+ [cytosol] + Propionate (n-C3:0) [cytosol]. H+/Propionate symporter (periplasm), no gene assigned.
- H+ [periplasm] + Phenylpropanoate [periplasm] <-> H+ [cytosol] + Phenylpropanoate [cytosol]. 3-phenylpropionate transport via proton symport, reversible (periplasm), encoded by WP_020167856.1.
- ATP [cytosol] + H2O [cytosol] + L-Prolinylglycine [periplasm] -> ADP [cytosol] + H+ [cytosol] + Phosphate [cytosol] + L-Prolinylglycine [cytosol]. L-Prolinylglycine (Pro-Gly) transport via ABC system (periplasm), encoded by WP_020167992.1 and WP_020168155.1 and WP_020168156.1 and WP_020168245.1 and WP_020168247.1.
- H+ [periplasm] + Pyruvate [periplasm] <-> H+ [cytosol] + Pyruvate [cytosol]. Pyruvate reversible transport via proton symport (periplasm), no gene assigned.
- ATP [cytosol] + H2O [cytosol] + Salmochelin-S4 [cytosol] -> ADP [cytosol] + H+ [cytosol] + Phosphate [cytosol] + Salmochelin-S4 [periplasm]. Salmochelin S4 transport via ABC system periplasm, encoded by WP_020168052.1.
- ATP [cytosol] + H2O [cytosol] + Sulfite [periplasm] -> ADP [cytosol] + H+ [cytosol] + Phosphate [cytosol] + Sulfite [cytosol]. Sulfite transport via ABC system (periplasm), encoded by WP_020167652.1 and WP_020167660.1 and WP_020167661.1 and WP_020167662.1.
- ATP [cytosol] + H2O [cytosol] + Sulfoacetate [periplasm] -> ADP [cytosol] + H+ [cytosol] + Phosphate [cytosol] + Sulfoacetate [cytosol]. Sulfoacetate transport via ABC system (periplasm), no gene assigned.
- ATP [cytosol] + H2O [cytosol] + Taurine [periplasm] -> ADP [cytosol] + H+ [cytosol] + Phosphate [cytosol] + Taurine [cytosol]. Taurine transport via ABC system (periplasm) (EC 3.6.3.36), no gene assigned.
- Toluene [periplasm] <-> Toluene [cytosol]. Toluene transport via diffusion, no gene assigned.
- H+ [periplasm] + L-Valine [periplasm] <-> H+ [cytosol] + L-Valine [cytosol]. L-valine reversible transport via proton symport (periplasm), no gene assigned.
- H+ [periplasm] + Arsenate [periplasm] <-> Arsenate [cytosol] + H+ [cytosol]. Arsenate reversible transport via symport (periplasm), encoded by WP_020166441.1.
- Arsenate [cytosol] + Sodium [periplasm] -> Sodium [cytosol] + Arsenate [periplasm]. Arsenate transporter via sodium antiport (periplasm), encoded by WP_020167338.1.
- Cadmium [cytosol] + H+ [periplasm] + Potassium [periplasm] -> H+ [cytosol] + Potassium [cytosol] + Cadmium [periplasm]. Cadmium (Cd+2) transport out via proton antiport (periplasm), encoded by WP_020168040.1 and WP_020168073.1 and WP_020168075.1 and WP_020168076.1.
- Potassium [cytosol] + Ammonium [periplasm] -> Ammonium [cytosol] + Potassium [periplasm]. Ammonium transport out via K+ antiport (periplasm), encoded by WP_020168693.1.
- Co2+ [cytosol] + H+ [periplasm] + Potassium [periplasm] -> H+ [cytosol] + Potassium [cytosol] + Co2+ [periplasm]. Cobalt transport out via proton antiporter (periplasm), encoded by WP_020168040.1 and WP_020168073.1 and WP_020168075.1 and WP_020168076.1.
- Fe2+ [cytosol] + H+ [periplasm] + Potassium [periplasm] -> H+ [cytosol] + Potassium [cytosol] + Fe2+ [periplasm]. Iron(II) transport out via antiport (periplasm), encoded by WP_020168040.1 and WP_020168073.1 and WP_020168075.1 and WP_020168076.1.
- GTP [cytosol] + H2O [cytosol] + Fe2+ [periplasm] -> Fe2+ [cytosol] + GDP [cytosol] + H+ [cytosol] + Phosphate [cytosol]. Iron (II) transport via ABC system (GTP) (periplasm), encoded by WP_020166399.1.
- Nickel [cytosol] + H+ [periplasm] + Potassium [periplasm] -> H+ [cytosol] + Potassium [cytosol] + Nickel [periplasm]. Nickel transport out via antiport (periplasm), encoded by WP_020168040.1 and WP_020168073.1 and WP_020168075.1 and WP_020168076.1.
- Zinc [cytosol] + H+ [periplasm] + Potassium [periplasm] -> H+ [cytosol] + Potassium [cytosol] + Zinc [periplasm]. Zinc transport out via antiport (periplasm), encoded by WP_020168040.1 and WP_020168073.1 and WP_020168075.1 and WP_020168076.1.
- H+ [periplasm] + D Arabinose [periplasm] -> H+ [cytosol] + D Arabinose [cytosol]. D-arabinose transport via proton symport (periplasm), encoded by WP_020166939.1.
- H+ [periplasm] + D Arabinose [cytosol] -> H+ [cytosol] + D Arabinose [periplasm]. D-arabinose transport via proton antiport (periplasm), no gene assigned.
- ATP [cytosol] + Reduced glutathione [cytosol] + H2O [cytosol] -> ADP [cytosol] + H+ [cytosol] + Phosphate [cytosol] + Reduced glutathione [periplasm]. Glutathione export via ABC system (cytoplasm to periplasm), encoded by WP_020168501.1.
- ATP [cytosol] + H2O [cytosol] + Reduced glutathione [periplasm] -> ADP [cytosol] + Reduced glutathione [cytosol] + H+ [cytosol] + Phosphate [cytosol]. Reduced glutathione via ABC system (periplasm), encoded by WP_020167990.1 and WP_020167992.1 and WP_020167993.1 and WP_020168155.1.
- H+ [cytosol] + Indole [cytosol] -> H+ [periplasm] + Indole [periplasm]. Indole transport via proton symport, irreversible (periplasm), encoded by WP_020168478.1 or (WP_020168477.1 and WP_020168478.1) or (WP_020167293.1 and WP_020168477.1 and WP_020168478.1).
- H+ [periplasm] + Indole [periplasm] <-> H+ [cytosol] + Indole [cytosol]. Indole transport via proton symport, reversible (periplasm), no gene assigned.

Genes: WP_020167641.1, WP_020167992.1, WP_020168155.1, WP_020168156.1, WP_020168245.1, WP_020168247.1, WP_020167338.1, WP_020166441.1, WP_020168040.1, WP_020168073.1, WP_020168075.1, WP_020168076.1, WP_020167652.1, WP_020167660.1, WP_020167661.1, WP_020167662.1, WP_020167513.1, WP_020166939.1, WP_020166399.1, WP_020168052.1, WP_020168501.1, WP_020167990.1, WP_020167993.1, WP_020168701.1, WP_020168478.1, WP_020168477.1, WP_020167293.1, WP_020167915.1, WP_020168385.1, WP_020168693.1, WP_020166830.1, WP_020166832.1, WP_020167723.1, WP_020167856.1